One subsystem of Lactobacillus rhamnosus strain AMC143 (Tjmoutinho/Lactobacillus), a genome-scale metabolic model of Lacticaseibacillus rhamnosus: 9 reactions and 12 genes.
The model file names no subsystems; reactions are grouped by the subsystem or pathway that their identifiers have in BiGG, VMH, KEGG or MetaCyc, so a group may be only a fragment of its pathway.

reaction | equation | compartment | EC | gene rule | PMID
ATP:(R)-mevalonate 5-phosphotransferase | ATP + Mevalonic acid ⇌ ADP + H+ + 5-phosphomevalonate | cytosol | 2.7.1.36 | 47715_._245_._peg_._2048 | -
ATP:(R)-5-phosphomevalonate phosphotransferase | ATP + H+ + 5-phosphomevalonate ⇌ ADP + 5-diphosphomevalonate | cytosol | 2.7.4.2 | 47715_._245_._peg_._2146 | -
ATP:(R)-5-diphosphomevalonate carboxy-lyase (adding ATP; isopentenyl-diphosphate-forming) | ATP + 5-diphosphomevalonate → ADP + Phosphate + CO2 + Isopentenyldiphosphate | cytosol | 4.1.1.33 | 47715_._245_._peg_._2049 or 47715_._245_._peg_._2050 or 47715_._245_._peg_._2051 | -
trans,trans-Farnesyl-diphosphate:isopentenyl-diphosphate farnesyltranstransferase | Isopentenyldiphosphate + Farnesyldiphosphate → PPi + H+ + Geranylgeranyl diphosphate | cytosol | 2.5.1.29 | (47715_._245_._peg_._1547 or 47715_._245_._peg_._1598) or 47715_._245_._peg_._1597 | -
Isopentenyl-diphosphate delta3-delta2-isomerase | Isopentenyldiphosphate ⇌ DMAPP | cytosol | 5.3.3.2 | 47715_._245_._peg_._2052 | -
Dimethylallyl-diphosphate:isopentenyl-diphosphate | Isopentenyldiphosphate + DMAPP → PPi + H+ + Geranyldiphosphate | cytosol | 2.5.1.1 | 47715_._245_._peg_._1076 | -
Geranyl-diphosphate:isopentenyl-diphosphate geranyltrans-transferase | Isopentenyldiphosphate + Geranyldiphosphate → PPi + H+ + Farnesyldiphosphate | cytosol | 2.5.1.10 | 47715_._245_._peg_._1076 or 47715_._245_._peg_._1076 | -
Undecaprenyl diphosphate synthase | 8 Isopentenyldiphosphate + Farnesyldiphosphate ⇌ 8 PPi + 8 H+ + Bactoprenyl diphosphate | cytosol | 2.5.1.31 | 47715_._245_._peg_._1319 | -
(R)-Mevalonate:NAD+ oxidoreductase (CoA-acetylating) | 2 NAD + CoA + Mevalonic acid ⇌ 2 NADH + 2 H+ + HMG-CoA | cytosol | 1.1.1.88 | 47715_._245_._peg_._1150 | -

Subsystem: Terpenoid backbone biosynthesis